# Pinene, camphor and geraniol degradation - Saccharolobus islandicus M.16.27
KEGG pathway sim00907
Organism: Saccharolobus islandicus M.16.27 (Prokaryotes > Archaea > Thermoproteota > Saccharolobus)
The steps and any description are KEGG's general ones. This genome's genes are matched to them by orthology.
Class: Metabolism > Metabolism of terpenoids and polyketides

Reactions:
* 7-Methyl-3-oxo-6-octenoyl-CoA => 5-Methylhex-4-enoyl-CoA. 7-Methyl-3-oxo-6-octenoyl-CoA + CoA <=> 5-Methylhex-4-enoyl-CoA + Acetyl-CoA (R08091, EC 2.3.1.16). Catalysed by acetyl-CoA acyltransferase: M1627_0287.
* (2E)-5-Methylhexa-2,4-dienoyl-CoA => 3-Hydroxy-5-methylhex-4-enoyl-CoA. (2E)-5-Methylhexa-2,4-dienoyl-CoA + H2O <=> 3-Hydroxy-5-methylhex-4-enoyl-CoA (R08093, EC 4.2.1.17). Catalysed by enoyl-CoA hydratase: M1627_2742.
* 5-Methyl-3-oxo-4-hexenoyl-CoA => 3-Methylcrotonyl-CoA. 5-Methyl-3-oxo-4-hexenoyl-CoA + CoA <=> 3-Methylcrotonyl-CoA + Acetyl-CoA (R08095, EC 2.3.1.16). Catalysed by acetyl-CoA acyltransferase: M1627_0287.
* cis-2-Methyl-5-isopropylhexa-2,5-dienoyl-CoA => 3-Hydroxy-2,6-dimethyl-5-methylene-heptanoyl-CoA. cis-2-Methyl-5-isopropylhexa-2,5-dienoyl-CoA + H2O <=> 3-Hydroxy-2,6-dimethyl-5-methylene-heptanoyl-CoA (R06411, EC 4.2.1.17). Catalysed by enoyl-CoA hydratase: M1627_2742.
* trans-2-Methyl-5-isopropylhexa-2,5-dienoyl-CoA => 3-Hydroxy-2,6-dimethyl-5-methylene-heptanoyl-CoA. trans-2-Methyl-5-isopropylhexa-2,5-dienoyl-CoA + H2O <=> 3-Hydroxy-2,6-dimethyl-5-methylene-heptanoyl-CoA (R06412, EC 4.2.1.17). Catalysed by enoyl-CoA hydratase: M1627_2742.
